AGORA2 Prevotella buccae ATCC 33574: Pyrimidine synthesis
Organism: Prevotella buccae ATCC 33574
11 reactions and 15 genes.
Reactions are grouped by the subsystem they have in other AGORA2 strains.

- 2 ATP + L-glutamine + Water + Bicarbonate => 2 ADP + Carbamoyl phosphate + L-glutamate + 2 proton + hydrogenphosphate in the cytoplasm. Carbamoyl-Phosphate Synthase (Glutamine-Hydrolysing) (EC 6.3.5.5), encoded by 873513.3.1182_4.peg or 873513.3.1183_1.peg or 873513.3.2204_1.peg. Rhea 18636; KEGG R00575; MetaNetX MNXR96485.
- L-aspartate + Carbamoyl phosphate => N-Carbamoyl-L-aspartate + proton + hydrogenphosphate in the cytoplasm. aspartate carbamoyltransferase (EC 2.1.3.2), encoded by 873513.3.478_5.peg. Rhea 20016; KEGG R01397; MetaNetX MNXR96080.
- (S)-dihydroorotate + Water <=> N-Carbamoyl-L-aspartate + proton in the cytoplasm. Dihydroorotase (EC 3.5.2.3), encoded by 873513.3.920_6.peg. Rhea 24299; KEGG R01993; MetaNetX MNXR97428.
- ATP + L-glutamine + Water + UTP => ADP + CTP + L-glutamate + 2 proton + hydrogenphosphate in the cytoplasm. CTP Synthase (Glutamine) (EC 6.3.4.2), encoded by 873513.3.2179_19.peg. Rhea 26429; KEGG R00573; MetaNetX MNXR96945.
- Orotate + 5-Phospho-alpha-D-ribose 1-diphosphate => Orotidine 5-phosphate + Diphosphate in the cytoplasm. Orotidine-5-phosphate pyrophosphate phosphoribosyltransferase (EC 2.4.2.10), encoded by 873513.3.236_13.peg. MetaNetX MNXR69599.
- proton + Orotidine 5-phosphate => Carbon dioxide + UMP in the cytoplasm. Orotidine-5-Phosphate Decarboxylase (EC 4.1.1.23), encoded by 873513.3.1393_14.peg. Rhea 11599; KEGG R00965; MetaNetX MNXR102190.
- GTP + Thymidine => dTMP + GDP + proton in the cytoplasm. thymidine kinase GTPThymidine (EC 2.7.1.21), no gene assigned.
- ATP + Uridine => ADP + proton + UMP in the cytoplasm. Uridine Kinase (ATP:Uridine) (EC 2.7.1.213, 2.7.1.48), encoded by g.3531.peg.1079 or g.3531.peg.2143. KEGG R00964; MetaNetX MNXR105162.
- GTP + Uridine => GDP + proton + UMP in the cytoplasm. uridine kinase (GTP:Uridine) (EC 2.7.1.48), encoded by g.3531.peg.2143 or g.3531.peg.1079. KEGG R00968; MetaNetX MNXR105163.
- ITP(3-) + Uridine => proton + IDP(3-) + UMP in the cytoplasm. uridine kinase (ITP:Uridine) (EC 2.7.1.48), encoded by g.3531.peg.2143 or g.3531.peg.1079. KEGG R00970; MetaNetX MNXR105164.
- alpha-D-Ribose 5-phosphate + uracil <=> Water + Pseudouridine 5-phosphate in the cytoplasm. yUMP synthetase (EC 4.2.1.70), encoded by (g.3531.peg.237 and g.3531.peg.2068) or unknown genes and g.3531.peg.2453 and g.3531.peg.1585 and g.3531.peg.2033). MetaNetX MNXR70083.

Genes: 873513.3.478_5.peg, 873513.3.1182_4.peg, 873513.3.1183_1.peg, 873513.3.2204_1.peg, 873513.3.2179_19.peg, 873513.3.920_6.peg, 873513.3.1393_14.peg, 873513.3.236_13.peg, g.3531.peg.1079, g.3531.peg.2143, g.3531.peg.237, g.3531.peg.2068, g.3531.peg.2453, g.3531.peg.1585, g.3531.peg.2033